Pentose and glucuronate interconversions in Helicobacter pylori CPY1313
Subsystem of AGORA2 Helicobacter pylori CPY1313, a genome-scale metabolic model of Helicobacter pylori CPY1313, version 2.01. It holds 6 reactions and 7 genes.
Reactions are grouped by the subsystem they have in other AGORA2 strains.

reaction | equation | compartment | EC | gene rule | PMID
L-arabinose isomerase | L-arabinose ⇌ L-Ribulose | cytoplasm | 5.3.1.4 | AYS61_RS06555 | -
2-dehydro-3-deoxygluconokinase | 2-Dehydro-3-deoxy-D-gluconate + ATP → 2-Dehydro-3-deoxy-D-gluconate 6-phosphate + ADP + H+ | cytoplasm | 2.7.1.178, 2.7.1.45 | AYS61_RS02275 | -
D ribose aldose ketose isomerase | D-ribose ⇌ D-ribulose | cytoplasm | - | AYS61_RS06220 | -
D-Galactono-1,4-lactone hydroxyacylhydrolase | gamma-D-Galactonolactone + H2O ⇌ D-Galactonate + H+ | cytoplasm | - | WP_000173994.1 | -
L-ribulose-5-phosphate 3-epimerase | L-Ribulose 5-phosphate ⇌ L-Xylulose 5-phosphate | cytoplasm | - | 992014.3.1583_38.peg | -
xylose isomerase | aldehydo-D-xylose ⇌ D-xylulose | cytoplasm | 5.3.1.5 | AYS61_RS05620 or WP_000957598.1 | -